Alanine and aspartate metabolism in Mus musculus
Subsystem of Mus musculus (SchroederLabWSU/ecMMU1868-TPS), a genome-scale metabolic model of Mus musculus. It holds 13 reactions and 14 genes.

reaction | equation | compartment | EC | gene rule | PMID
Alanine---glyoxylate aminotransferase | L-Alanine + Glyoxylate => Glycine + Pyruvate | mitochondrion | 2.6.1.44 | Agxt2 or Etnppl | -
Alanine---glyoxylate aminotransferase, glyoxysome | L-Alanine + Glyoxylate => Glycine + Pyruvate | peroxisome | 2.6.1.44 | Agxt | -
L-asparaginase (mitochondrial) | L-Asparagine + Water => L-Aspartate + Ammonium | mitochondrion | 3.5.1.1, 3.5.1.38, 3.5.5.4 | Asrgl1 | -
Aspartate N-acetyltransferase, mitochondrial | Acetyl Coenzyme A + L-Aspartate => N-Acetyl-L-Aspartate + Coenzyme A + Proton | mitochondrion | 2.3.1.17 | - | -
Aspartate transaminase | 2-Oxoglutarate + L-Aspartate <=> L-Glutamate + Oxaloacetate | mitochondrion | 2.6.1.1 | Got2 | -
D-aspartate oxidase, peroxisomal | D-Aspartate + Water + Oxygen => Hydrogen Peroxide + Ammonium + Oxaloacetate | peroxisome | 1.4.3.1, 1.4.3.15 | Ddo | -
N-Acetyl-L-aspartate amidohydrolase | N-Acetyl-L-Aspartate + Water => Acetate + L-Aspartate | cytoplasm | 3.5.1.14, 3.5.1.15 | Aspa or Acy3 | -
Argininosuccinate synthase | L-Aspartate + Adenosine Triphosphate + L-Citrulline => Adenosine Monophosphate + L-Arginosuccinic Acid + Proton + Diphosphate | cytoplasm | 6.3.4.5 | Ass1 | -
Argininosuccinate lyase | L-Arginosuccinic Acid <=> L-Arginine + Fumarate | cytoplasm | 4.3.2.1 | Asl | -
Asparagine synthase (glutamine-hydrolysing) | L-Aspartate + Adenosine Triphosphate + L-Glutamine + Water => Adenosine Monophosphate + L-Asparagine + L-Glutamate + Proton + Diphosphate | cytoplasm | 6.3.5.4 | Asns | -
L-asparaginase | L-Asparagine + Water => L-Aspartate + Ammonium | cytoplasm | 3.5.1.1, 3.5.1.38, 3.5.5.4 | Aspg | -
Aspartate transaminase | 2-Oxoglutarate + L-Aspartate <=> L-Glutamate + Oxaloacetate | cytoplasm | 2.6.1.1 | Got1 | -
Alanine racemase | L-Alanine <=> D-Alanine | cytoplasm | 5.1.1.1 | Plpbp | -

Genes: Agxt2, Etnppl, Agxt, Ass1, Asrgl1, Asns, Got2, Ddo, Aspa, Acy3, Plpbp, Got1, Aspg, Asl